Aminosugar metabolism in Moraxella catarrhalis BC8
Subsystem of AGORA2 Moraxella catarrhalis BC8, a genome-scale metabolic model of Moraxella catarrhalis BC8, version 2.01. It holds 9 reactions and 10 genes.
Reactions are grouped by the subsystem they have in other AGORA2 strains.

- N-acetyl-D-mannosamine 6-phosphate(2-) + H2O + Phosphoenolpyruvate → N-Acetylneuraminate 9-phosphate + phosphate in the cytoplasm. N-Acetylneuraminate 9-Phosphate Pyruvate-Lyase (Pyruvate-Phosphorylating) (EC 2.5.1.57), encoded by metK [WP_003661486.1]. MetaNetX MNXR95288.
- N-acetyl-D-mannosamine + H2O + Phosphoenolpyruvate → N-acetylneuraminate + phosphate in the cytoplasm. N-acetylneuraminate synthase (EC 2.5.1.56, 4.1.3.19), encoded by metK [WP_003661486.1]. MetaNetX MNXR26433.
- CDPglucose → CDP-4-dehydro-6-deoxy-D-glucose + H2O in the cytoplasm. CDPglucose 4,6-hydro-lyase (EC 4.2.1.45), encoded by E9U_RS05205 or hutU [WP_003665283.1]. MetaNetX MNXR15051.
- UDP-glucosamine ⇌ UDP-galactosamine in the cytoplasm. UDPglucosamine 4-epimerase, encoded by E9U_RS08500.
- D-Fructose 6-phosphate + L-glutamine → D-Glucosamine 6-phosphate + L-glutamate in the cytoplasm. Glutamine-Fructose-6-Phosphate Transaminase (EC 2.6.1.16), encoded by 857574.3.1892.peg. MetaNetX MNXR100107.
- N-Acetyl-D-glucosamine 1-phosphate + H+ + UTP → Diphosphate + UDP-N-acetyl-alpha-D-glucosamine(2-) in the cytoplasm. UDP-N-Acetylglucosamine Diphosphorylase (EC 2.7.7.23), encoded by 857574.3.265_5_4.peg. MetaNetX MNXR105033.
- UDP-N-acetyl-alpha-D-glucosamine(2-) ⇌ UDP-N-acetyl-D-galactosamine(2-) in the cytoplasm. UDP-N-Acetylglucosamine 4-Epimerase (EC 5.1.3.7), encoded by E9U_RS08500. MetaNetX MNXR55978.
- (R)-3-Hydroxytetradecanoyl-[acyl-carrier protein] + UDP-N-acetyl-alpha-D-glucosamine(2-) ⇌ acyl carrier protein + UDP-3-O-(3-hydroxytetradecanoyl)-N-acetylglucosamine in the cytoplasm. UDP-N-acetylglucosamine acyltransferase (EC 2.3.1.129), encoded by E9U_RS06175 or WP_003671472.1. MetaNetX MNXR38095.
- Phosphoenolpyruvate + UDP-N-acetyl-alpha-D-glucosamine(2-) ⇌ phosphate + UDP-N-acetyl-3-O-(1-carboxyvinyl)-D-glucosamine in the cytoplasm. UDP-N-acetylglucosamine 1-carboxyvinyltransferase (EC 2.5.1.7), encoded by murA [WP_003660484.1] or E9U_RS08730. MetaNetX MNXR55980.